Pathway: Nitrogen metabolism - Corynebacterium diphtheriae BH8
KEGG pathway cdb00910
Organism: Corynebacterium diphtheriae BH8 (Prokaryotes > Bacteria > Actinomycetota > Corynebacterium)
The steps and any description are KEGG's general ones. This genome's genes are matched to them by orthology.
Class: Metabolism > Energy metabolism

[Dissimilatory nitrate reduction, nitrate => ammonia (module M00530, partly present)]
1. Nitrate => Nitrite. Nitrite + Acceptor + H2O <=> Nitrate + Reduced acceptor (R00798, EC 1.7.99.-). Catalysed by nitrate reductase / nitrite oxidoreductase, alpha subunit: CDBH8_0437; nitrate reductase / nitrite oxidoreductase, beta subunit: narH (CDBH8_0436); nitrate reductase gamma subunit: narI (CDBH8_0434). Alternatively: Nitrate + Hydroquinone <=> Nitrite + Quinone + H2O (R09497, EC 1.7.5.1). Catalysed by nitrate reductase / nitrite oxidoreductase, alpha subunit: CDBH8_0437; nitrate reductase / nitrite oxidoreductase, beta subunit: narH; nitrate reductase gamma subunit: narI.
2. Nitrite => Ammonia. Reaction R00787 or R05712. No gene is listed for this step.

[Further reactions]
  Nitric oxide => Nitrous oxide. 2 Nitric oxide + 2 Ferrocytochrome c + 2 H+ <=> Nitrous oxide + 2 Ferricytochrome c + H2O (R00294, EC 1.7.2.5). Catalysed by nitric oxide reductase subunit B: CDBH8_2232.
  Ammonia => L-Glutamine. ATP + L-Glutamate + Ammonia <=> ADP + Orthophosphate + L-Glutamine (R00253, EC 6.3.1.2). Catalysed by glutamine synthetase: glnA1 (CDBH8_1630), glnA2 (CDBH8_1644).
  L-Glutamate <=> Ammonia. L-Glutamate + NADP+ + H2O <=> 2-Oxoglutarate + Ammonia + NADPH + H+ (R00248, EC 1.4.1.4). Catalysed by glutamate dehydrogenase (NADP+): gdh (CDBH8_1534).
  CO2 => HCO3-. HCO3- + H+ <=> CO2 + H2O (R10092, EC 4.2.1.1). Catalysed by carbonic anhydrase: bca (CDBH8_1933).
  2-Nitropropane => Nitrite. Ethylnitronate + Oxygen + Reduced FMN <=> Acetaldehyde + Nitrite + FMN + H2O (R00025, EC 1.13.12.16). Catalysed by nitronate monooxygenase: CDBH8_1365.

[Other genes on the map]
  narK (CDBH8_0438): putative nitrate transporter [K02575]
  narT (CDBH8_0441): putative nitrate transporter [K02575]
